filtered-Reactions.tbl (DriesClose/Validation-PaRMMoSaHN): methyl tert-butyl ether degradation
Organism: an organism or community that the file does not name
21 reactions and 3 genes.

reaction | equation | compartment | EC | gene rule | PMID
rxn00178_c0: Acetyl-CoA:acetyl-CoA C-acetyltransferase | 2 Acetyl-CoA <=> CoA + Acetoacetyl-CoA | cytosol | 2.3.1.16, 2.3.1.9 | HFBJIN_02335 or HFBJIN_18645 | -
rxn01451_c0: (S)-3-Hydroxybutanoyl-CoA:NAD+ oxidoreductase | NAD + (S)-3-Hydroxybutyryl-CoA <=> H+ + NADH + Acetoacetyl-CoA | cytosol | 1.1.1.35 | HFBJIN_01740 | -
rxn00874_c0: butanoyl-CoA:acetyl-CoA C-butanoyltransferase | Acetyl-CoA + Butyryl-CoA <=> CoA + 3-Oxohexanoyl-CoA | cytosol | 2.3.1.9, 2.3.1.16 | HFBJIN_02335 or HFBJIN_18645 | -
rxn03249_c0: (S)-Hydroxyhexanoyl-CoA:NAD+ oxidoreductase | NAD + (S)-Hydroxyhexanoyl-CoA <=> H+ + NADH + 3-Oxohexanoyl-CoA | cytosol | 1.1.1.35 | HFBJIN_01740 | -
rxn03239_c0: (S)-3-Hydroxyhexadecanoyl-CoA:NAD+ oxidoreductase | NAD + (S)-3-Hydroxyhexadecanoyl-CoA <=> H+ + NADH + 3-Oxopalmitoyl-CoA | cytosol | 1.1.1.35 | HFBJIN_01740 | -
rxn03242_c0: (S)-3-Hydroxydodecanoyl-CoA:NAD+ oxidoreductase | NAD + (S)-3-Hydroxydodecanoyl-CoA <=> H+ + NADH + 3-Oxododecanoyl-CoA | cytosol | 1.1.1.35 | HFBJIN_01740 | -
rxn03244_c0: (S)-Hydroxydecanoyl-CoA:NAD+ oxidoreductase | NAD + (S)-Hydroxydecanoyl-CoA <=> H+ + NADH + 3-Oxodecanoyl-CoA | cytosol | 1.1.1.35 | HFBJIN_01740 | -
rxn03246_c0: (S)-Hydroxyoctanoyl-CoA:NAD+ oxidoreductase | NAD + (S)-Hydroxyoctanoyl-CoA <=> H+ + NADH + 3-Oxooctanoyl-CoA | cytosol | 1.1.1.35 | HFBJIN_01740 | -
rxn03287_c0: 3alpha,7alpha,24-trihydroxy-5beta-cholestanoyl-CoA:NAD+ oxidoreductase | NAD + 3alpha,7alpha,24-Trihydroxy-5beta-cholestanoyl-CoA <=> H+ + NADH + 3alpha,7alpha-Dihydroxy-5beta-24-oxocholestanoyl-CoA | cytosol | 1.1.1.35 | HFBJIN_01740 | -
rxn03289_c0: 3alpha,7alpha,12alpha,24-tetrahydroxy-5beta-cholestanoyl-CoA:NAD+ oxidoreductase | NAD + 3alpha,7alpha,12alpha,24-Tetrahydroxy-5beta-cholestanoyl-CoA <=> H+ + NADH + 3alpha,7alpha,12alpha-Trihydroxy-5beta-24-oxocholestanoyl-CoA | cytosol | 1.1.1.35 | HFBJIN_01740 | -
rxn15495_c0: 3alpha,7alpha,12alpha,24-tetrahydroxy-5beta-cholestanoyl-CoA:NAD+ oxidoreductase | NAD + (24R,25R)-3alpha,7alpha,12alpha,24-Tetrahydroxy-5beta-cholestan-26- oyl-CoA <=> H+ + NADH + 3alpha,7alpha,12alpha-Trihydroxy-5beta-24-oxocholestanoyl-CoA | cytosol | 1.1.1.35 | HFBJIN_01740 | -
rxn03860_c0: (3S)-3-Hydroxyacyl-CoA:NAD+ oxidoreductase | NAD + (Hydroxymethylphenyl)succinyl-CoA <=> H+ + NADH + Benzoylsuccinyl-CoA | cytosol | 1.1.1.35 | HFBJIN_01740 | -
rxn04750_c0: (S)-3-hydroxyacyl-CoA:NAD+ oxidoreductase | H+ + NADH + 3-Oxoadipyl-CoA => NAD + (3S)-3-Hydroxyadipyl-CoA | cytosol | 1.1.1.35 | HFBJIN_01740 | -
rxn06037_c0: (3S)-3-Hydroxyacyl-CoA:NAD+ oxidoreductase | NAD + (S)-3-Hydroxyacyl-CoA <=> H+ + NADH + 3-Oxoacyl-CoA | cytosol | 1.1.1.35 | HFBJIN_01740 | -
rxn06777_c0: (S)-3-Hydroxytetradecanoyl-CoA:NAD+ oxidoreductase | H+ + NADH + 3-Oxotetradecanoyl-CoA => NAD + (S)-3-Hydroxytetradecanoyl-CoA | cytosol | 1.1.1.35 | HFBJIN_01740 | -
rxn07680_c0: rxn07680 | NAD + 3-Hydroxy-OPC8-CoA <=> H+ + NADH + 3-Oxo-OPC8-CoA | cytosol | 1.1.1.35 | HFBJIN_01740 | -
rxn07684_c0: rxn07684 | NAD + 3-Hydroxy-OPC6-CoA <=> H+ + NADH + 3-Oxo-OPC6-CoA | cytosol | 1.1.1.35 | HFBJIN_01740 | -
rxn07688_c0: rxn07688 | NAD + 3-Hydroxy-OPC4-CoA <=> H+ + NADH + 3-Oxo-OPC4-CoA | cytosol | 1.1.1.35 | HFBJIN_01740 | -
rxn07883_c0: 3-hydroxy-5-methylhex-4-enoyl-CoA:NAD+ oxidoreductase | NAD + 3-Hydroxy-5-methylhex-4-enoyl-CoA <=> H+ + NADH + 5-Methyl-3-oxo-4-hexenoyl-CoA | cytosol | 1.1.1.35 | HFBJIN_01740 | -
rxn08700_c0: 3-hydroxyacyl-CoA dehydrogenase (3-oxooctadecanoyl-CoA) | NAD + (S)-3-Hydroxyoctadecanoyl-CoA => H+ + NADH + 3-Oxostearoyl-CoA | cytosol | 1.1.1.35 | HFBJIN_01740 | -
rxn15510_c0: 3-Hydroxy-2-methylpropanoate:NAD+ oxidoreductase | NAD + (2R)-3-hydroxy-2-methylpropanoate <=> H+ + NADH + (2S)-2-methyl-3-oxopropanoate | cytosol | 1.1.1.35 | HFBJIN_01740 | -